One subsystem of 312175.13 (emmamglass/PATHGENN), a genome-scale metabolic model of Leptospira interrogans serovar Bataviae: 3 reactions and 4 genes.
The model file names no subsystems; reactions are grouped by the subsystem or pathway that their identifiers have in BiGG, VMH, KEGG or MetaCyc, so a group may be only a fragment of its pathway.
The model names genes by KEGG entries, such as sld:T261_0279. These are probably homologs, not this organism's own genes.

1. D-Glucuronolactone:NAD+ oxidoreductase, EC 1.2.1.3
   Glucurone + 2 H2O + NAD <=> D-Glucarate + NADH + 3 H+  (cytosol)
   Genes: sld:T261_0279 or lil:LA_0869

2. L-Galactose:Nad+ 1-Oxidoreductase, EC 1.1.1.122, 1.1.1.316
   L-Galactose + NAD <=> L-Galactono-1,4-lactone + NADH + H+  (cytosol)
   Genes: con:TQ29_11650

3. L-ascorbate 6-phosphate lactonase, EC 3.1.1.-
   L-Ascorbate 6-phosphate + H2O <=> 3-keto-L-gulonate-6-phosphate  (cytosol)
   Genes: saci:Sinac_5692

Genes: sld:T261_0279, lil:LA_0869, con:TQ29_11650, saci:Sinac_5692

Subsystem: Ascorbate and aldarate metabolism